One subsystem of Result_Arabidopsis_CoreModel (ankueken/SCC), a genome-scale metabolic model of Arabidopsis thaliana: 8 reactions and 6 genes.

reaction | equation | compartment | EC | gene rule | PMID
F6P transketolase | Glyceraldehyde 3-phosphate + Fructose 6-phosphate -> Erythrose 4-phosphate + Xylulose 5-phosphate | chloroplast | 2.2.1.1 | 2*(AT3G60750 or AT2G45290) | -
F6P transketolase | Erythrose 4-phosphate + Xylulose 5-phosphate -> Glyceraldehyde 3-phosphate + Fructose 6-phosphate | chloroplast | 2.2.1.1 | 2*(AT3G60750 or AT2G45290) | -
S7P transketolase | Glyceraldehyde 3-phosphate + Sedoheptulose 7-phosphate -> Xylulose 5-phosphate + Ribose 5-phosphate | chloroplast | 2.2.1.1 | 2*(AT3G60750 or AT2G45290) | -
S7P transketolase | Xylulose 5-phosphate + Ribose 5-phosphate -> Glyceraldehyde 3-phosphate + Sedoheptulose 7-phosphate | chloroplast | 2.2.1.1 | 2*(AT3G60750 or AT2G45290) | -
R5P isomerase | Ribose 5-phosphate -> Ribulose 5-phosphate | chloroplast | 5.3.1.6 | 2*(EMB3119 [AT3G04790]) | -
Ru5P epimerase | Ribulose 5-phosphate -> Xylulose 5-phosphate | chloroplast | 5.1.3.1 | 8*(RPE [AT5G61410]) | -
Ru5P epimerase | Xylulose 5-phosphate -> Ribulose 5-phosphate | chloroplast | 5.1.3.1 | 8*(RPE [AT5G61410]) | -
R5P isomerase | Ribulose 5-phosphate -> Ribose 5-phosphate | chloroplast | 5.3.1.6 | 2*(EMB3119 [AT3G04790]) | -

Genes: 2*, AT3G60750, AT2G45290, 8*, RPE, EMB3119

Subsystem: Calvin-Benson cycle, pentose phosphate pathway